AAA028E20_SEED_model (joshamilton/Hamilton_acI_2017): Terpenoid backbone biosynthesis
Organism: an organism or community that the file does not name
6 reactions and 5 genes.
The model file names no subsystems; reactions are grouped by the subsystem or pathway that their identifiers have in BiGG, VMH, KEGG or MetaCyc, so a group may be only a fragment of its pathway.

- Isopentenyldiphosphate + DMAPP -> PPi + Geranyldiphosphate in the cytosol_0. Dimethylallyl-diphosphate:isopentenyl-diphosphate (EC 2.5.1.1), encoded by unknown genes and AAA028E20_CDS_1126 and unknown gene.
- Isopentenyldiphosphate + Geranyldiphosphate -> PPi + Farnesyldiphosphate in the cytosol_0. Geranyl-diphosphate:isopentenyl-diphosphate geranyltrans-transferase (EC 2.5.1.1), encoded by AAA028E20_CDS_1471 or unknown genes and AAA028E20_CDS_1126 and unknown gene).
- Isopentenyldiphosphate + Farnesyldiphosphate -> Geranylgeranyl diphosphate + PPi in the cytosol_0. trans,trans-Farnesyl-diphosphate:isopentenyl-diphosphate (EC 2.5.1.29), encoded by AAA028E20_CDS_1471 or AAA028E20_CDS_1126.
- 2-C-methyl-D-erythritol4-phosphate + CTP <-> 4--cytidine5-diphospho-2-C-methyl-D-erythritol + PPi in the cytosol_0. CTP: 2-C-Methyl-D-erythritol 4-phosphate cytidylyltransferase (EC 2.7.7.60), encoded by AAA028E20_CDS_1842.
- 4--cytidine5-diphospho-2-C-methyl-D-erythritol + ATP <-> 2-phospho-4--cytidine5-diphospho-2-C-methyl-D-erythritol + ADP in the cytosol_0. ATP: 4-(Cytidine 5'-diphospho)-2-C-methyl-D-erythritol (EC 2.7.1.148), encoded by AAA028E20_CDS_1356.
- 2-phospho-4--cytidine5-diphospho-2-C-methyl-D-erythritol <-> 2-C-methyl-D-erythritol2-4-cyclodiphosphate + CMP in the cytosol_0. 2-Phospho-4-(cytidine 5'-diphospho)-2-C-methyl-D-erythritol (EC 4.6.1.12), encoded by AAA028E20_CDS_1779.

Genes: AAA028E20_CDS_1779, AAA028E20_CDS_1471, AAA028E20_CDS_1126, AAA028E20_CDS_1356, AAA028E20_CDS_1842